Rubisco shunt in an organism or community that the file does not name
Subsystem of BPE_RA8 (Devlin-Moyer/macaw), a genome-scale metabolic model of an organism or community that the file does not name. It holds 7 reactions and 6 genes.

reaction | equation | compartment | EC | gene rule | PMID
enolase;phosphoglycerate enolase;phosphopyruvate hydratase | 2-phospho-D-glycerate <-> phosphoenolpyruvate + H2O | system | 4.2.1.11 | BP2386 | -
pyruvate kinase | ADP + phosphoenolpyruvate + H+ -> ATP + pyruvate | system | 2.7.1.40 | BP3333 | -
transaldolase | Sedoheptulose7-phosphate + D-glyceraldehyde 3-phosphate <-> D-erythrose 4-phosphate + beta-D-fructofuranose 6-phosphate | system | 2.2.1.2 | BP1451 | -
transketolase;D-fructose 6-phosphate:D-glyceraldehyde-3-phosphate glycolaldehydetransferase | D-erythrose 4-phosphate + D-xylulose 5-phosphate <-> beta-D-fructofuranose 6-phosphate + D-glyceraldehyde 3-phosphate | system | 2.2.1.1 | BP0999 | -
sedoheptulose-7-phosphate:D-glyceraldehyde-3-phosphate glycoaldehyde transferase;transketolase | Sedoheptulose7-phosphate + D-glyceraldehyde 3-phosphate <-> ribose-5-phosphate + D-xylulose 5-phosphate | system | 2.2.1.1 | BP0999 | -
ribose-5-phosphate isomerase A;ribose 5-phosphate isomerase | ribose-5-phosphate <-> D-ribulose 5-phosphate | system | 5.3.1.6 | BP2339 | -
ribulose phosphate 3-epimerase;ribulose-phosphate 3-epimerase;pentose-5-phosphate 3-epimerase | D-ribulose 5-phosphate <-> D-xylulose 5-phosphate | system | 5.1.3.1 | BP3266 | -

Genes: BP1451, BP0999, BP3266, BP2386, BP2339, BP3333